A KEGG organism pathway
Organism: Escherichia coli BL21-Gold(DE3)pLysS AG (Prokaryotes > Bacteria > Enterobacteria > Escherichia)
The steps and any description are KEGG's general ones. This genome's genes are matched to them by orthology.

Reactions:
L-Leucine <=> 4-Methyl-2-oxopentanoate. L-Leucine + 2-Oxoglutarate <=> 4-Methyl-2-oxopentanoate + L-Glutamate (R01090, EC 2.6.1.42). Catalysed by branched-chain amino acid aminotransferase: ECBD_4269.
Enzyme N6-(dihydrolipoyl)lysine => Enzyme N6-(lipoyl)lysine. Enzyme N6-(dihydrolipoyl)lysine + NAD+ <=> Enzyme N6-(lipoyl)lysine + NADH + H+ (R07618, EC 1.8.1.4). Catalysed by dihydrolipoyl dehydrogenase: ECBD_3503.
(R)-Methylmalonyl-CoA <=> Succinyl-CoA (R00833, EC 5.4.99.2). Catalysed by methylmalonyl-CoA mutase: ECBD_0821.
2-Methylbut-2-enoyl-CoA => (2S,3S)-3-Hydroxy-2-methylbutanoyl-CoA. (2S,3S)-3-Hydroxy-2-methylbutanoyl-CoA <=> 2-Methylbut-2-enoyl-CoA + H2O (R04204, EC 4.2.1.17). Catalysed by 3-hydroxyacyl-CoA dehydrogenase / enoyl-CoA hydratase / 3-hydroxybutyryl-CoA epimerase: ECBD_1319; 3-hydroxyacyl-CoA dehydrogenase / enoyl-CoA hydratase / 3-hydroxybutyryl-CoA epimerase / enoyl-CoA isomerase: ECBD_4179.
(2S,3S)-3-Hydroxy-2-methylbutanoyl-CoA <=> 2-Methylacetoacetyl-CoA. (2S,3S)-3-Hydroxy-2-methylbutanoyl-CoA + NAD+ <=> 2-Methylacetoacetyl-CoA + NADH + H+ (R04203, EC 1.1.1.35). Catalysed by 3-hydroxyacyl-CoA dehydrogenase / enoyl-CoA hydratase / 3-hydroxybutyryl-CoA epimerase: ECBD_1319; 3-hydroxyacyl-CoA dehydrogenase / enoyl-CoA hydratase / 3-hydroxybutyryl-CoA epimerase / enoyl-CoA isomerase: ECBD_4179.
2-Methylacetoacetyl-CoA => Propanoyl-CoA + Acetyl-CoA. Propanoyl-CoA + Acetyl-CoA <=> CoA + 2-Methylacetoacetyl-CoA (R00927, EC 2.3.1.16). Catalysed by acetyl-CoA acyltransferase: ECBD_1318, ECBD_4180.
Acetyl-CoA <=> Acetoacetyl-CoA. 2 Acetyl-CoA <=> CoA + Acetoacetyl-CoA (R00238, EC 2.3.1.16, 2.3.1.9). Catalysed by acetyl-CoA C-acetyltransferase: ECBD_0878, ECBD_1435; acetyl-CoA acyltransferase: ECBD_1318, ECBD_4180.
2-Methylprop-2-enoyl-CoA => (S)-3-Hydroxyisobutyryl-CoA. 2-Methylprop-2-enoyl-CoA + H2O <=> (S)-3-Hydroxyisobutyryl-CoA (R04224, EC 4.2.1.17). Catalysed by 3-hydroxyacyl-CoA dehydrogenase / enoyl-CoA hydratase / 3-hydroxybutyryl-CoA epimerase: ECBD_1319; 3-hydroxyacyl-CoA dehydrogenase / enoyl-CoA hydratase / 3-hydroxybutyryl-CoA epimerase / enoyl-CoA isomerase: ECBD_4179.
3-Methylcrotonyl-CoA <=> 3-Hydroxyisovaleryl-CoA. 3-Hydroxyisovaleryl-CoA <=> 3-Methylcrotonyl-CoA + H2O (R04137, EC 4.2.1.17). Catalysed by 3-hydroxyacyl-CoA dehydrogenase / enoyl-CoA hydratase / 3-hydroxybutyryl-CoA epimerase: ECBD_1319; 3-hydroxyacyl-CoA dehydrogenase / enoyl-CoA hydratase / 3-hydroxybutyryl-CoA epimerase / enoyl-CoA isomerase: ECBD_4179.
L-Valine <=> 3-Methyl-2-oxobutanoic acid. L-Valine + 2-Oxoglutarate <=> 3-Methyl-2-oxobutanoic acid + L-Glutamate (R01214, EC 2.6.1.42). Catalysed by branched-chain amino acid aminotransferase: ECBD_4269.
L-Isoleucine <=> (S)-3-Methyl-2-oxopentanoic acid. L-Isoleucine + 2-Oxoglutarate <=> (S)-3-Methyl-2-oxopentanoic acid + L-Glutamate (R02199, EC 2.6.1.42). Catalysed by branched-chain amino acid aminotransferase: ECBD_4269.
L-3-Aminoisobutanoate <=> (S)-Methylmalonate semialdehyde. L-3-Aminoisobutanoate + 2-Oxoglutarate <=> (S)-Methylmalonate semialdehyde + L-Glutamate (R04188, EC 2.6.1.22). Catalysed by 4-aminobutyrate aminotransferase / (S)-3-amino-2-methylpropionate transaminase / 5-aminovalerate transaminase: ECBD_1057.

Name of this pathway: Valine, leucine and isoleucine degradation - Escherichia coli BL21-Gold(DE3)pLysS AG
KEGG pathway ebd00280
Class: Metabolism > Amino acid metabolism
